One subsystem of Path2Models BMID000000140648, a genome-scale metabolic model of Rickettsia amblyommii (strain GAT-30V): 28 reactions and 25 genes.
The model assigns no subsystems; reactions are grouped by the KEGG pathway of their KEGG reaction, so a group may be only a fragment of its pathway. Arrows are two-way because the pipeline did not curate directions.

- H(+) + AMP + 5-phosphoribosyl diphosphate ⇌ ATP + D-ribose 5-phosphate in the intracellular. ATP:D-ribose-5-phosphate diphosphotransferase (EC 2.7.6.1), encoded by MCE_01240. KEGG R01049.
- H(+) + (2S)-2-[5-amino-1-(5-O-phosphonato-beta-D-ribosyl)imidazole-4-carboxamido]succinate + ADP + phosphate ⇌ ATP + L-aspartate(1-) + 5-amino-1-(5-phosphonato-D-ribosyl)imidazole-4-carboxylate in the intracellular. 1-(5-Phosphoribosyl)-5-amino-4-carboxyimidazole:L-aspartate ligase (ADP-forming) (EC 6.3.2.6), encoded by MCE_02155. KEGG R04591.
- ATP + ADP ⇌ ATP + ADP in the intracellular. ATP:ADP phosphatransferase (EC 2.4.2.12, 2.7.4.6, 3.6.4.10), encoded by MCE_01065. KEGG R00124.
- thioredoxin + ADP ⇌ thioredoxin disulfide + H2O + dADP in the intracellular. 2'-Deoxyadenosine 5'-diphosphate:oxidized-thioredoxin 2'-oxidoreductase (EC 1.17.4.1), encoded by MCE_04160 or MCE_04180. KEGG R02017.
- ATP + dADP ⇌ dATP + ADP in the intracellular. ATP:dADP phosphotransferase (EC 2.7.4.6), encoded by MCE_01065. KEGG R01137.
- diphosphate(3-) + DNA ⇌ dATP + DNA in the intracellular. Deoxyadenosine 5'-triphosphate:DNA deoxynucleotidyltransferase (DNA-directed) (EC 2.7.7.7), encoded by MCE_00275 or MCE_00345 or MCE_01735 or MCE_01890 or MCE_03800 or MCE_07155 or MCE_07585 or MCE_07640 or MCE_08560. KEGG R00375.
- pyruvate + dATP ⇌ H(+) + dADP + phosphoenolpyruvate in the intracellular. dATP:pyruvate 2-O-phosphotransferase (EC 2.7.1.40), encoded by MCE_01065. KEGG R01138.
- dADP + ADP ⇌ ATP + dAMP in the intracellular. ATP:dAMP phosphotransferase (EC 2.7.4.11, 2.7.4.3), encoded by MCE_06480. KEGG R01547.
- pyruvate + ATP ⇌ H(+) + ADP + phosphoenolpyruvate in the intracellular. ATP:pyruvate 2-O-phosphotransferase (EC 2.7.1.40), encoded by MCE_01065. KEGG R00200.
- H(+) + pyruvate + GTP ⇌ H(+) + GDP(2-) + phosphoenolpyruvate in the intracellular. GTP:pyruvate 2-O-phosphotransferase (EC 2.7.1.40), encoded by MCE_01065. KEGG R00430.
- thioredoxin + GDP(2-) ⇌ thioredoxin disulfide + H2O + dGDP in the intracellular. 2'-Deoxyguanosine 5'-diphosphate:oxidized-thioredoxin 2'-oxidoreductase (EC 1.17.4.1), encoded by MCE_04160 or MCE_04180. KEGG R02019.
- dGDP + ADP ⇌ ATP + dGMP(2-) in the intracellular. ATP:dGMP phosphotransferase (EC 2.7.4.12, 2.7.4.8), encoded by MCE_07535. KEGG R02090.
- H(+) + ATP + dGDP ⇌ dGTP(3-) + ADP in the intracellular. ATP:dGDP phosphotransferase (EC 2.7.4.6), encoded by MCE_01065. KEGG R01857.
- diphosphate(3-) + DNA ⇌ dGTP(3-) + DNA in the intracellular. Deoxyguanosine 5'-triphosphate:DNA deoxynucleotidyltransferase (DNA-directed) (EC 2.7.7.7), encoded by MCE_00275 or MCE_00345 or MCE_01735 or MCE_01890 or MCE_03800 or MCE_07155 or MCE_07585 or MCE_07640 or MCE_08560. KEGG R00376.
- H2O + dGTP(3-) ⇌ H(+) + triphosphate(4-) + 2'-deoxyguanosine in the intracellular. dGTP triphosphohydrolase (EC 3.1.5.1), encoded by MCE_01125. KEGG R01856.
- pyruvate + dGTP(3-) ⇌ H(+) + dGDP + phosphoenolpyruvate in the intracellular. dGTP:pyruvate 2-O-phosphotransferase (EC 2.7.1.40), encoded by MCE_01065. KEGG R01858.
- H(+) + GMP(3-) + ATP ⇌ GDP(2-) + ADP in the intracellular. ATP:GMP phosphotransferase (EC 2.7.4.8), encoded by MCE_07535. KEGG R00332.
- A 3'-phosphopolynucleotide + phosphate ⇌ GDP(2-) + A 3'-phosphopolynucleotide in the intracellular. polyribonucleotide:phosphate guanylyltransferase (EC 2.7.7.8), encoded by MCE_04230. KEGG R00439.
- A 3'-phosphopolynucleotide + phosphate ⇌ A 3'-phosphopolynucleotide + ADP in the intracellular. polyribonucleotide:phosphate adenylyltransferase (EC 2.7.7.8), encoded by MCE_04230. KEGG R00437.
- ATP + A 3'-phosphopolynucleotide ⇌ diphosphate(3-) + A 3'-phosphopolynucleotide in the intracellular. ATP:polynucleotide adenylyltransferase (EC 2.7.7.19, 2.7.7.48, 2.7.7.6), encoded by MCE_01545 or MCE_01550 or MCE_04730 or MCE_06465. KEGG R00435.
- A 3'-phosphopolynucleotide + GTP ⇌ diphosphate(3-) + A 3'-phosphopolynucleotide in the intracellular. GTP:RNA guanylyltransferase (DNA-directed) (EC 2.7.7.48, 2.7.7.6), encoded by MCE_01545 or MCE_01550 or MCE_04730 or MCE_06465. KEGG R00441.
- H(+) + GTP + ADP ⇌ ATP + GDP(2-) in the intracellular. ATP:GDP phosphotransferase (EC 2.7.4.6, 2.7.4.8), encoded by MCE_01065. KEGG R00330.
- AMP + ATP ⇌ 2 ADP in the intracellular. ATP:AMP phosphotransferase (EC 2.7.4.3), encoded by MCE_06480. KEGG R00127.
- H(+) + ATP + IDP ⇌ ITP(3-) + ADP in the intracellular. ATP:IDP phosphotransferase (EC 2.7.4.6), encoded by MCE_01065. KEGG R00722.
- 2 H(+) + guanosine 3',5'-bis(diphosphate) + phosphate ⇌ H(+) + guanosine 3'-diphosphate 5'-triphosphate + H2O in the intracellular. guanosine 3'-diphosphate 5'-triphosphate 5'-phosphohydrolase (EC 3.6.1.11, 3.6.1.40), encoded by MCE_02770. KEGG R03409.
- H(+) + AMP + guanosine 3'-diphosphate 5'-triphosphate ⇌ ATP + GTP in the intracellular. ATP:GTP 3'-diphosphotransferase (EC 2.7.6.5), encoded by MCE_06355. KEGG R00429.
- dIDP + ATP ⇌ dITP + ADP in the intracellular. ATP:dIDP phosphotransferase (EC 2.7.4.6), encoded by MCE_01065. KEGG R03530.
- H(+) + 3'-phosphoadenosine-5'-phosphosulfate + ADP ⇌ adenosine 5'-phosphosulfate + ATP in the intracellular. ATP:adenylylsulfate 3'-phosphotransferase (EC 2.7.1.25), encoded by MCE_02805. KEGG R00509.

Genes: MCE_01240, MCE_04160, MCE_04180, MCE_02155, MCE_04230, MCE_01545, MCE_01550, MCE_04730, MCE_06465, MCE_00275, MCE_00345, MCE_01735, MCE_01890, MCE_03800, MCE_07155, MCE_07585, MCE_07640, MCE_08560, MCE_01065, MCE_06480, MCE_07535, MCE_02770, MCE_06355, MCE_01125, MCE_02805

Subsystem: Purine metabolism